# Cardiolipin Biosynthesis CL(i-13:0/18:2(9Z,11Z)/a-13:0/i-17:0) (SMP0054967, PW055875)

Organism: Homo sapiens
Category: Disease

## Description
Cardiolipin (CL) is an important component of the inner mitochondrial membrane where it constitutes about 20% of the total lipid composition. It is essential for the optimal function of numerous enzymes that are involved in mitochondrial energy metabolism. (Wikipedia) Cardiolipin biosynthesis occurs mainly in the mitochondria, but there also exists an alternative synthesis route for CDP-diacylglycerol that takes place in the endoplasmic reticulum. This second route may supplement this pathway. All membrane-localized enzymes are coloured dark green in the image. First, dihydroxyacetone phosphate (or glycerone phosphate) from glycolysis is used by the cytosolic enzyme glycerol-3-phosphate dehydrogenase [NAD(+)] to synthesize sn-glycerol 3-phosphate. Second, the mitochondrial outer membrane enzyme glycerol-3-phosphate acyltransferase esterifies an acyl-group to the sn-1 position of sn-glycerol 3-phosphate to form 1-acyl-sn-glycerol 3-phosphate (lysophosphatidic acid or LPA). Third, the enzyme 1-acyl-sn-glycerol-3-phosphate acyltransferase converts LPA into phosphatidic acid (PA or 1,2-diacyl-sn-glycerol 3-phosphate) by esterifying an acyl-group to the sn-2 position of the glycerol backbone. PA is then transferred to the inner mitochondrial membrane to continue cardiolipin synthesis. Fourth, magnesium-dependent phosphatidate cytidylyltransferase catalyzes the conversion of PA into CDP-diacylglycerol. Fifth, CDP-diacylglycerol--glycerol-3-phosphate 3-phosphatidyltransferase synthesizes phosphatidylglycerophosphate (PGP). Sixth, phosphatidylglycerophosphatase and protein-tyrosine phosphatase dephosphorylates PGP to form phosphatidylglycerol (PG). Last, cardiolipin synthase catalyzes the synthesis of cardiolipin by transferring a phosphatidyl group from a second CDP-diacylglycerol to PG. It requires a divalent metal cation cofactor. Newly synthesized cardiolipins undergo remodeling, a process carried out by the enzyme tafazzin. A mutated tafazzin gene disrupts this post-synthetic remodeling and causes Barth syndrome (BTHS), an X-linked human disease (PMID: 16973164). BTHS patients seem to lack acyl specificity and consequently, many potential cardiolipin species can exist (PMID: 16226238).

## Proteins
Phosphatidate cytidylyltransferase 2 (CDS2, O95674); Cardiolipin synthase (CRLS1, Q9UJA2); CDP-diacylglycerol--glycerol-3-phosphate 3-phosphatidyltransferase, mitochondrial (PGS1, Q32NB8); Glycerol-3-phosphate acyltransferase 1, mitochondrial (GPAM, Q9HCL2); Glycerol-3-phosphate dehydrogenase [NAD(+)], cytoplasmic (GPD1, P21695); Phosphatidylglycerophosphatase and protein-tyrosine phosphatase 1 (PTPMT1, Q8WUK0); 1-acyl-sn-glycerol-3-phosphate acyltransferase epsilon (AGPAT5, Q9NUQ2)

## Metabolites
(9Z,11Z)-Octadecadienoyl-CoA; CDP-DG(a-13:0/i-17:0); CDP-DG(i-13:0/18:2(9Z,11Z)); CL(i-13:0/18:2(9Z,11Z)/a-13:0/i-17:0); Coenzyme A; Cytidine monophosphate; Cytidine triphosphate; Dihydroxyacetone phosphate; Glycerol 3-phosphate; Hydrogen Ion; Isotridecanoyl-CoA; LPA(i-13:0/0:0); NAD; NADH; PA(i-13:0/18:2(9Z,11Z)); PG(i-13:0/18:2(9Z,11Z)); PGP(i-13:0/18:2(9Z,11Z)); Phosphate; Pyrophosphate; Water

## Steps
1. NADH + Dihydroxyacetone phosphate + Hydrogen Ion => NAD + Glycerol 3-phosphate; enzyme: Glycerol-3-phosphate dehydrogenase [NAD(+)], cytoplasmic (GPD1)
2. Isotridecanoyl-CoA + Glycerol 3-phosphate => Coenzyme A + LPA(i-13:0/0:0); enzyme: Glycerol-3-phosphate acyltransferase 1, mitochondrial (GPAM)
3. LPA(i-13:0/0:0) + (9Z,11Z)-Octadecadienoyl-CoA => PA(i-13:0/18:2(9Z,11Z)) + Coenzyme A; enzyme: 1-acyl-sn-glycerol-3-phosphate acyltransferase epsilon (AGPAT5)
4. PA(i-13:0/18:2(9Z,11Z)) + Cytidine triphosphate => CDP-DG(i-13:0/18:2(9Z,11Z)) + Pyrophosphate; enzyme: Phosphatidate cytidylyltransferase 2 (CDS2); EC 2.7.7.41
5. CDP-DG(i-13:0/18:2(9Z,11Z)) + Glycerol 3-phosphate => Cytidine monophosphate + PGP(i-13:0/18:2(9Z,11Z)); enzyme: CDP-diacylglycerol--glycerol-3-phosphate 3-phosphatidyltransferase, mitochondrial (PGS1); EC 2.7.8.5
6. Water + PGP(i-13:0/18:2(9Z,11Z)) => PG(i-13:0/18:2(9Z,11Z)) + Phosphate; enzyme: Phosphatidylglycerophosphatase and protein-tyrosine phosphatase 1 (PTPMT1)
7. PG(i-13:0/18:2(9Z,11Z)) + CDP-DG(a-13:0/i-17:0) => Cytidine monophosphate + CL(i-13:0/18:2(9Z,11Z)/a-13:0/i-17:0); enzyme: Cardiolipin synthase (CRLS1)

## Linked pathways
Glycolysis via Dihydroxyacetone phosphate

## References
PMID 16678169, PMID 21173190, PMID 22409430, PMID 18238778, PMID 16460752, PMID 24549054, PMID 7772607, PMID 14702039, PMID 17974005